One subsystem of Path2Models BMID000000141539, a genome-scale metabolic model of Desulfurococcus kamchatkensis (strain 1221n / DSM 18924): 23 reactions and 28 genes.
The model assigns no subsystems; reactions are grouped by the KEGG pathway of their KEGG reaction, so a group may be only a fragment of its pathway. Arrows are two-way because the pipeline did not curate directions.

1. D-fructose-1,6-bisphosphate D-glyceraldehyde-3-phosphate-lyase (glycerone-phosphate-forming), EC 4.1.2.13
   D-fructofuranose 1,6-bisphosphate(4-) ⇌ D-glyceraldehyde 3-phosphate + glycerone phosphate  (intracellular)
   Genes: fba [DKAM_0616] or fbp [DKAM_1247] or MetaCyc_GHYH_623_MONOMER

2. D-glyceraldehyde 3-phosphate:NADP+ oxidoreductase, EC 1.2.1.9
   H2O + NADP(+) + D-glyceraldehyde 3-phosphate ⇌ 2 H(+) + 3-phospho-D-glycerate + NADPH  (intracellular)
   Genes: gapN [DKAM_1444] or DKAM_RS02385 [DKAM_0499] or DKAM_RS02820 [DKAM_0593] or DKAM_RS04640 [DKAM_0975] or MetaCyc_GHYH_189_MONOMER or MetaCyc_GHYH_1496_MONOMER

3. 2-deoxy-D-ribose-5-phosphate acetaldehyde-lyase (D-glyceraldehyde-3-phosphate-forming), EC 4.1.2.4
   D-glyceraldehyde 3-phosphate + acetaldehyde ⇌ 2-deoxy-D-ribofuranose 5-phosphate(2-)  (intracellular)
   Genes: deoC [DKAM_0302] or MetaCyc_GHYH_306_MONOMER

4. R02750, EC 2.7.1.15
   H(+) + 2-deoxy-D-ribofuranose 5-phosphate(2-) + ADP ⇌ ATP + Deoxyribose  (intracellular)
   Genes: DKAM_RS02930 [DKAM_0615] or DKAM_RS03955 [DKAM_0837]

5. D-Fructose-1,6-bisphosphate 1-phosphohydrolase, EC 3.1.3.11
   H2O + D-fructofuranose 1,6-bisphosphate(4-) ⇌ beta-D-fructofuranose 6-phosphate(2-) + phosphate  (intracellular)
   Genes: fbp [DKAM_1247] or MetaCyc_GHYH_1285_MONOMER

6. alpha-D-Glucose 6-phosphate ketol-isomerase, EC 5.3.1.9
   beta-D-fructofuranose 6-phosphate(2-) ⇌ alpha-D-glucose 6-phosphate(2-)  (intracellular)
   Genes: DKAM_RS04815 [DKAM_1010]

7. alpha-D-Glucose 6-phosphate ketol-isomerase, EC 5.1.3.15, 5.3.1.9
   alpha-D-glucose 6-phosphate(2-) ⇌ beta-D-glucose 6-phosphate(2-)  (intracellular)
   Genes: DKAM_RS04815 [DKAM_1010]

8. D-arabino-hex-3-ulose-6-phosphate isomerase, EC 5.3.1.27
   beta-D-fructofuranose 6-phosphate(2-) ⇌ D-arabino-hex-3-ulose 6-phosphate(2-)  (intracellular)
   Genes: hxlB [DKAM_0222] or MetaCyc_GHYH_226_MONOMER

9. D-arabino-hex-3-ulose-6-phosphate formaldehyde-lyase (D-ribulose-5-phosphate-forming), EC 4.1.2.-, 4.1.2.43
   D-ribulose 5-phosphate(2-) + formaldehyde ⇌ D-arabino-hex-3-ulose 6-phosphate(2-)  (intracellular)
   Genes: DKAM_RS07115 [DKAM_1456] or MetaCyc_GHYH_1508_MONOMER

10. ATP:D-fructose-6-phosphate 1-phosphotransferase, EC 2.7.1.11
   H(+) + D-fructofuranose 1,6-bisphosphate(4-) + ADP ⇌ ATP + beta-D-fructofuranose 6-phosphate(2-)  (intracellular)
   Genes: fbp [DKAM_1247]

11. ADP:D-fructose-6-phosphate 1-phosphotransferase, EC 2.7.1.146
   H(+) + AMP + D-fructofuranose 1,6-bisphosphate(4-) ⇌ ADP + beta-D-fructofuranose 6-phosphate(2-)  (intracellular)
   Genes: fbp [DKAM_1247]

12. ATP:D-ribose-5-phosphate diphosphotransferase, EC 2.7.6.1
   H(+) + AMP + 5-phosphoribosyl diphosphate ⇌ ATP + D-ribose 5-phosphate  (intracellular)
   Genes: prs [DKAM_0540] or MetaCyc_GHYH_547_MONOMER

13. ATP:D-ribose 5-phosphotransferase, EC 2.7.1.15
   H(+) + ADP + D-ribose 5-phosphate ⇌ ATP + beta-D-ribose  (intracellular)
   Genes: DKAM_RS02930 [DKAM_0615] or DKAM_RS03955 [DKAM_0837]

14. D-ribose-5-phosphate aldose-ketose-isomerase, EC 5.3.1.20, 5.3.1.6
   D-ribulose 5-phosphate(2-) ⇌ D-ribose 5-phosphate  (intracellular)
   Genes: rpiA [DKAM_0464] or DKAM_RS06820 [DKAM_1397] or MetaCyc_GHYH_470_MONOMER

15. D-Ribose 1,5-phosphomutase, EC 5.4.2.2, 5.4.2.7
   alpha-D-ribose 1-phosphate(2-) ⇌ D-ribose 5-phosphate  (intracellular)
   Genes: glmM [DKAM_0012]

16. ATP:D-Gluconate 6-phosphotransferase, EC 2.7.1.12
   H(+) + 6-phosphonatooxy-D-gluconate + ADP ⇌ ATP + D-gluconate  (intracellular)
   Genes: DKAM_RS05305 [DKAM_1099]

17. D-Glucono-1,5-lactone lactonohydrolase, EC 3.1.1.17
   H2O + D-glucono-1,5-lactone ⇌ H(+) + D-gluconate  (intracellular)

18. D-gluconate hydro-lyase (2-dehydro-3-deoxy-D-gluconate-forming), EC 4.2.1.39
   H2O + 2-dehydro-3-deoxy-D-gluconate ⇌ D-gluconate  (intracellular)

19. ATP:ribose-1,5-bisphosphate phosphotransferase, EC 2.7.4.23
   5-phosphoribosyl diphosphate + ADP ⇌ ATP + alpha-D-ribose 1,5-bisphosphate  (intracellular)
   Genes: MetaCyc_GHYH_162_MONOMER

20. ATP:(R)-glycerate 2-phosphotransferase, EC 2.7.1.165, 2.7.1.31
   H(+) + 2-phospho-D-glycerate + ADP ⇌ D-glycerate + ATP  (intracellular)

21. glyceraldehyde ferredoxin oxidoreductase, EC 1.2.7.5
   H(+) + reduced ferredoxin + D-glycerate ⇌ oxidized ferredoxin + H2O + D-glyceraldehyde  (intracellular)
   Genes: DKAM_RS02820 [DKAM_0593] or DKAM_RS04640 [DKAM_0975]

22. R08570, EC 4.1.2.-, 4.1.2.14, 4.1.2.21
   pyruvate + D-glyceraldehyde ⇌ 2-dehydro-3-deoxy-D-gluconate  (intracellular)

23. beta-D-Glucose:NADP+ 1-oxoreductase, EC 1.1.1.119, 1.1.1.47
   H(+) + D-glucono-1,5-lactone + NADPH ⇌ beta-D-glucose + NADP(+)  (intracellular)
   Genes: MetaCyc_GHYH_1121_MONOMER

Subsystem: Pentose phosphate pathway